Biosynthesis of unsaturated fatty acids - Escherichia coli O157:H7 EDL933 (EHEC)
KEGG pathway ece01040
Organism: Escherichia coli O157:H7 EDL933 (EHEC) (Prokaryotes > Bacteria > Enterobacteria > Escherichia)
Genes are placed on KEGG's reference pathway by orthology. The organism may not use every step.
Class: Metabolism > Lipid metabolism

[Reactions]
- Palmitoyl-CoA => Hexadecanoic acid. Palmitoyl-CoA + H2O <=> CoA + Hexadecanoic acid (R01274, EC 3.1.2.2, 3.1.2.20, 3.1.2.-). Catalysed by acyl-CoA thioesterase I: tesA (Z0647); acyl-CoA thioesterase II: tesB (Z0564); acyl-CoA thioesterase: yciA (Z2031).
